Glycerophospholipid metabolism in Escherichia coli str. K-12 substr. MG1655 (part 2 of 2)
Subsystem of iAF1260b (SBRG/bigg_models_data), a genome-scale metabolic model of Escherichia coli str. K-12 substr. MG1655. It holds 227 reactions and 22 genes.
The model file names no subsystems; reactions are grouped by the subsystem or pathway that their identifiers have in BiGG, VMH, KEGG or MetaCyc, so a group may be only a fragment of its pathway.

116. _2-acyl-glycerophospho-glycerol acyltransferase (n-C18:0) (2AGPGAT180)
   2-Acyl-sn-glycero-3-phosphoglycerol (n-C18:0) + ATP + octadecanoate (n-C18:0) => AMP + Phosphatidylglycerol (dioctadecanoyl, n-C18:0) + Diphosphate  (cytosol)
   Genes: aas [b2836]

117. Lysophospholipase L2 (2-acylglycerophosphotidate, n-C18:1) (LPLIPAL2A181)
   2-octadec-11-enoyl-sn-glycerol 3-phosphate + H2O => Glycerol 3-phosphate + 2 H+ + octadecenoate (n-C18:1)  (cytosol)
   Genes: pldB [b3825]

118. _2-acyl-glycerophospho-ethanolamine acyltransferase (n-C18:1) (2AGPEAT181)
   2-Acyl-sn-glycero-3-phosphoethanolamine (n-C18:1) + ATP + octadecenoate (n-C18:1) => AMP + phosphatidylethanolamine (dioctadec-11-enoyl, n-C18:1) + Diphosphate  (cytosol)
   Genes: aas [b2836]

119. _2-acyl-glycerophospho-glycerol acyltransferase (n-C18:1) (2AGPGAT181)
   2-Acyl-sn-glycero-3-phosphoglycerol (n-C18:1) + ATP + octadecenoate (n-C18:1) => AMP + Phosphatidylglycerol (dioctadec-11-enoyl, n-C18:1) + Diphosphate  (cytosol)
   Genes: aas [b2836]

120. Lysophospholipase L2 (2-acylglycerophosphoethanolamine, n-C12:0) (LPLIPAL2E120)
   2-Acyl-sn-glycero-3-phosphoethanolamine (n-C12:0) + H2O => Dodecanoate (n-C12:0) + sn-Glycero-3-phosphoethanolamine + H+  (cytosol)
   Genes: pldB [b3825]

121. Lysophospholipase L2 (2-acylglycerophosphoethanolamine, n-C14:0) (LPLIPAL2E140)
   2-Acyl-sn-glycero-3-phosphoethanolamine (n-C14:0) + H2O => sn-Glycero-3-phosphoethanolamine + H+ + tetradecanoate (n-C14:0)  (cytosol)
   Genes: pldB [b3825]

122. Lysophospholipase L2 (2-acylglycerophosphoethanolamine, n-C14:1) (LPLIPAL2E141)
   2-Acyl-sn-glycero-3-phosphoethanolamine (n-C14:1) + H2O => sn-Glycero-3-phosphoethanolamine + H+ + tetradecenoate (n-C14:1)  (cytosol)
   Genes: pldB [b3825]

123. Lysophospholipase L2 (2-acylglycerophosphoethanolamine, n-C16:0) (LPLIPAL2E160), EC 3.1.1.5
   2-Acyl-sn-glycero-3-phosphoethanolamine (n-C16:0) + H2O => sn-Glycero-3-phosphoethanolamine + H+ + Hexadecanoate (n-C16:0)  (cytosol)
   Genes: pldB [b3825]

124. Lysophospholipase L2 (2-acylglycerophosphoethanolamine, n-C16:1) (LPLIPAL2E161)
   2-Acyl-sn-glycero-3-phosphoethanolamine (n-C16:1) + H2O => sn-Glycero-3-phosphoethanolamine + H+ + Hexadecenoate (n-C16:1)  (cytosol)
   Genes: pldB [b3825]

125. Lysophospholipase L2 (2-acylglycerophosphoethanolamine, n-C18:0) (LPLIPAL2E180), EC 3.1.1.5
   2-Acyl-sn-glycero-3-phosphoethanolamine (n-C18:0) + H2O => sn-Glycero-3-phosphoethanolamine + H+ + octadecanoate (n-C18:0)  (cytosol)
   Genes: pldB [b3825]

126. Lysophospholipase L2 (2-acylglycerophosphoethanolamine, n-C18:1) (LPLIPAL2E181)
   2-Acyl-sn-glycero-3-phosphoethanolamine (n-C18:1) + H2O => sn-Glycero-3-phosphoethanolamine + H+ + octadecenoate (n-C18:1)  (cytosol)
   Genes: pldB [b3825]

127. Lysophospholipase L2 (2-acylglycerophosphoglycerol, n-C12:0) (LPLIPAL2G120)
   2-Acyl-sn-glycero-3-phosphoglycerol (n-C12:0) + H2O => Dodecanoate (n-C12:0) + Glycerophosphoglycerol + H+  (cytosol)
   Genes: pldB [b3825]

128. Lysophospholipase L2 (2-acylglycerophosphoglycerol, n-C14:0) (LPLIPAL2G140)
   2-Acyl-sn-glycero-3-phosphoglycerol (n-C14:0) + H2O => Glycerophosphoglycerol + H+ + tetradecanoate (n-C14:0)  (cytosol)
   Genes: pldB [b3825]

129. Lysophospholipase L2 (2-acylglycerophosphoglycerol, n-C14:1) (LPLIPAL2G141)
   2-Acyl-sn-glycero-3-phosphoglycerol (n-C14:1) + H2O => Glycerophosphoglycerol + H+ + tetradecenoate (n-C14:1)  (cytosol)
   Genes: pldB [b3825]

130. Lysophospholipase L2 (2-acylglycerophosphoglycerol, n-C16:0) (LPLIPAL2G160)
   2-Acyl-sn-glycero-3-phosphoglycerol (n-C16:0) + H2O => Glycerophosphoglycerol + H+ + Hexadecanoate (n-C16:0)  (cytosol)
   Genes: pldB [b3825]

131. Lysophospholipase L2 (2-acylglycerophosphoglycerol, n-C16:1) (LPLIPAL2G161)
   2-Acyl-sn-glycero-3-phosphoglycerol (n-C16:1) + H2O => Glycerophosphoglycerol + H+ + Hexadecenoate (n-C16:1)  (cytosol)
   Genes: pldB [b3825]

132. Lysophospholipase L2 (2-acylglycerophosphoglycerol, n-C18:0) (LPLIPAL2G180)
   2-Acyl-sn-glycero-3-phosphoglycerol (n-C18:0) + H2O => Glycerophosphoglycerol + H+ + octadecanoate (n-C18:0)  (cytosol)
   Genes: pldB [b3825]

133. Lysophospholipase L2 (2-acylglycerophosphoglycerol, n-C18:1) (LPLIPAL2G181)
   2-Acyl-sn-glycero-3-phosphoglycerol (n-C18:1) + H2O => Glycerophosphoglycerol + H+ + octadecenoate (n-C18:1)  (cytosol)
   Genes: pldB [b3825]

134. phosphatidylglycerol phosphate phosphatase (periplasm, n-C14:0) (PGPP120pp), EC 3.1.3.27
   H2O + Phosphatidylglycerophosphate (didodecanoyl, n-C12:0) => Phosphatidylglycerol (didodecanoyl, n-C12:0) + Phosphate  (periplasm)
   Genes: pgpB [b1278] or pgpA [b0418]

135. cardiolipin synthase (periplasmic, n-C12:0) (CLPNS120pp)
   2 Phosphatidylglycerol (didodecanoyl, n-C12:0) <=> cardiolipin (tetradodecanoyl, n-C12:0) + Glycerol  (periplasm)
   Genes: clsA [b1249] or clsB [b0789]

136. cardiolipin hydrolase (periplasm, n-C12:0) (CLPNH120pp)
   cardiolipin (tetradodecanoyl, n-C12:0) + H2O => H+ + 1,2-didodecanoyl-sn-glycerol 3-phosphate + Phosphatidylglycerol (didodecanoyl, n-C12:0)  (periplasm)

137. Phosphatidate phosphatase (periplasmic, n-C12:0) (PAPA120pp)
   H2O + 1,2-didodecanoyl-sn-glycerol 3-phosphate => 1,2-Diacyl-sn-glycerol (didodecanoyl, n-C12:0) + Phosphate  (periplasm)
   Genes: pgpB [b1278]

138. Phospholipase A1 (phosphatidate, n-C12:0) (periplasm) (PLIPA1A120pp), EC 3.1.1.32
   H2O + 1,2-didodecanoyl-sn-glycerol 3-phosphate => 2-dodecanoyl-sn-glycerol 3-phosphate + Dodecanoate (n-C12:0)  (periplasm)
   Genes: pldA [b3821]

139. Phospholipase A2 (phosphatidate, n-C12:0) (periplasm) (PLIPA2A120pp), EC 3.1.1.4
   H2O + 1,2-didodecanoyl-sn-glycerol 3-phosphate => 1-dodecanoyl-sn-glycerol 3-phosphate + Dodecanoate (n-C12:0) + H+  (periplasm)
   Genes: pldA [b3821]

140. Lysophospholipase L1 (2-acylglycerophosphotidate, n-C12:0) (periplasm) (LPLIPAL1A120pp), EC 3.1.1.5
   1-dodecanoyl-sn-glycerol 3-phosphate + H2O => Dodecanoate (n-C12:0) + Glycerol 3-phosphate + H+  (periplasm)
   Genes: tesA [b0494]

141. Phospholipase A1 (phosphatidylglycerol, n-C12:0) (periplasm) (PLIPA1G120pp)
   H2O + Phosphatidylglycerol (didodecanoyl, n-C12:0) => 2-Acyl-sn-glycero-3-phosphoglycerol (n-C12:0) + Dodecanoate (n-C12:0) + H+  (periplasm)
   Genes: pldA [b3821]

142. Phospholipase A2 (phosphatidylglycerol, n-C12:0) (periplasm) (PLIPA2G120pp)
   H2O + Phosphatidylglycerol (didodecanoyl, n-C12:0) => 1-Acyl-sn-glycero-3-phosphoglycerol (n-C12:0) + Dodecanoate (n-C12:0) + H+  (periplasm)
   Genes: pldA [b3821]

143. Lysophospholipase L1 (2-acylglycerophosphoglycerol, n-C12:0) (periplasm) (LPLIPAL1G120pp)
   1-Acyl-sn-glycero-3-phosphoglycerol (n-C12:0) + H2O => Dodecanoate (n-C12:0) + Glycerophosphoglycerol + H+  (periplasm)
   Genes: tesA [b0494]

144. Glycerophosphodiester phosphodiesterase (Glycerophosphoglycerol) (GPDDA4pp), EC 3.1.4.46
   Glycerophosphoglycerol + H2O => Glycerol 3-phosphate + Glycerol + H+  (periplasm)
   Genes: glpQ [b2239]

145. cardiolipin synthase (periplasmic, n-C14:0) (CLPNS140pp)
   2 Phosphatidylglycerol (ditetradecanoyl, n-C14:0) <=> cardiolipin (tetratetradecanoyl, n-C14:0) + Glycerol  (periplasm)
   Genes: clsA [b1249] or clsB [b0789]

146. cardiolipin hydrolase (periplasm, n-C14:0) (CLPNH140pp)
   cardiolipin (tetratetradecanoyl, n-C14:0) + H2O => H+ + 1,2-ditetradecanoyl-sn-glycerol 3-phosphate + Phosphatidylglycerol (ditetradecanoyl, n-C14:0)  (periplasm)

147. Phosphatidate phosphatase (periplasmic, n-C14:0) (PAPA140pp)
   H2O + 1,2-ditetradecanoyl-sn-glycerol 3-phosphate => 1,2-Diacyl-sn-glycerol (ditetradecanoyl, n-C14:0) + Phosphate  (periplasm)
   Genes: pgpB [b1278]

148. Phospholipase A1 (phosphatidate, n-C14:0) (periplasm) (PLIPA1A140pp), EC 3.1.1.32
   H2O + 1,2-ditetradecanoyl-sn-glycerol 3-phosphate => 2-tetradecanoyl-sn-glycerol 3-phosphate + tetradecanoate (n-C14:0)  (periplasm)
   Genes: pldA [b3821]

149. Phospholipase A2 (phosphatidate, n-C14:0) (periplasm) (PLIPA2A140pp), EC 3.1.1.4
   H2O + 1,2-ditetradecanoyl-sn-glycerol 3-phosphate => 1-tetradecanoyl-sn-glycerol 3-phosphate + H+ + tetradecanoate (n-C14:0)  (periplasm)
   Genes: pldA [b3821]

150. Lysophospholipase L1 (2-acylglycerophosphotidate, n-C14:0) (periplasm) (LPLIPAL1A140pp), EC 3.1.1.5
   1-tetradecanoyl-sn-glycerol 3-phosphate + H2O => Glycerol 3-phosphate + H+ + tetradecanoate (n-C14:0)  (periplasm)
   Genes: tesA [b0494]

151. Phospholipase A1 (phosphatidylglycerol, n-C14:0) (periplasm) (PLIPA1G140pp)
   H2O + Phosphatidylglycerol (ditetradecanoyl, n-C14:0) => 2-Acyl-sn-glycero-3-phosphoglycerol (n-C14:0) + H+ + tetradecanoate (n-C14:0)  (periplasm)
   Genes: pldA [b3821]

152. Phospholipase A2 (phosphatidylglycerol, n-C14:0) (periplasm) (PLIPA2G140pp)
   H2O + Phosphatidylglycerol (ditetradecanoyl, n-C14:0) => 1-Acyl-sn-glycero-3-phosphoglycerol (n-C14:0) + H+ + tetradecanoate (n-C14:0)  (periplasm)
   Genes: pldA [b3821]

153. Lysophospholipase L1 (2-acylglycerophosphoglycerol, n-C14:0) (periplasm) (LPLIPAL1G140pp)
   1-Acyl-sn-glycero-3-phosphoglycerol (n-C14:0) + H2O => Glycerophosphoglycerol + H+ + tetradecanoate (n-C14:0)  (periplasm)
   Genes: tesA [b0494]

154. cardiolipin synthase (periplasmic, n-C14:1) (CLPNS141pp)
   2 Phosphatidylglycerol (ditetradec-7-enoyl, n-C14:1) <=> cardiolipin (tetratetradec-7-enoyl, n-C14:1) + Glycerol  (periplasm)
   Genes: clsB [b0789] or clsA [b1249]

155. cardiolipin hydrolase (periplasm, n-C14:1) (CLPNH141pp)
   cardiolipin (tetratetradec-7-enoyl, n-C14:1) + H2O => H+ + 1,2-ditetradec-7-enoyl-sn-glycerol 3-phosphate + Phosphatidylglycerol (ditetradec-7-enoyl, n-C14:1)  (periplasm)

156. Phosphatidate phosphatase (periplasmic, n-C14:1) (PAPA141pp)
   H2O + 1,2-ditetradec-7-enoyl-sn-glycerol 3-phosphate => 1,2-Diacyl-sn-glycerol (ditetradec-7-enoyl, n-C14:1) + Phosphate  (periplasm)
   Genes: pgpB [b1278]

157. Phospholipase A1 (phosphatidate, n-C14:1) (periplasm) (PLIPA1A141pp), EC 3.1.1.32
   H2O + 1,2-ditetradec-7-enoyl-sn-glycerol 3-phosphate => 2-tetradec-7-enoyl-sn-glycerol 3-phosphate + tetradecenoate (n-C14:1)  (periplasm)
   Genes: pldA [b3821]

158. Phospholipase A2 (phosphatidate, n-C14:1) (periplasm) (PLIPA2A141pp), EC 3.1.1.4
   H2O + 1,2-ditetradec-7-enoyl-sn-glycerol 3-phosphate => 1-tetradec-7-enoyl-sn-glycerol 3-phosphate + H+ + tetradecenoate (n-C14:1)  (periplasm)
   Genes: pldA [b3821]

159. Lysophospholipase L1 (2-acylglycerophosphotidate, n-C14:1) (periplasm) (LPLIPAL1A141pp), EC 3.1.1.5
   1-tetradec-7-enoyl-sn-glycerol 3-phosphate + H2O => Glycerol 3-phosphate + H+ + tetradecenoate (n-C14:1)  (periplasm)
   Genes: tesA [b0494]

160. Phospholipase A1 (phosphatidylglycerol, n-C14:1) (periplasm) (PLIPA1G141pp)
   H2O + Phosphatidylglycerol (ditetradec-7-enoyl, n-C14:1) => 2-Acyl-sn-glycero-3-phosphoglycerol (n-C14:1) + H+ + tetradecenoate (n-C14:1)  (periplasm)
   Genes: pldA [b3821]

161. Phospholipase A2 (phosphatidylglycerol, n-C14:1) (periplasm) (PLIPA2G141pp)
   H2O + Phosphatidylglycerol (ditetradec-7-enoyl, n-C14:1) => 1-Acyl-sn-glycero-3-phosphoglycerol (n-C14:1) + H+ + tetradecenoate (n-C14:1)  (periplasm)
   Genes: pldA [b3821]

162. Lysophospholipase L1 (2-acylglycerophosphoglycerol, n-C14:1) (periplasm) (LPLIPAL1G141pp)
   1-Acyl-sn-glycero-3-phosphoglycerol (n-C14:1) + H2O => Glycerophosphoglycerol + H+ + tetradecenoate (n-C14:1)  (periplasm)
   Genes: tesA [b0494]

163. cardiolipin synthase (periplasmic, n-C16:0) (CLPNS160pp)
   2 Phosphatidylglycerol (dihexadecanoyl, n-C16:0) <=> cardiolipin (tetrahexadecanoyl, n-C16:0) + Glycerol  (periplasm)
   Genes: clsB [b0789] or clsA [b1249]

164. cardiolipin hydrolase (periplasm, n-C16:0) (CLPNH160pp)
   cardiolipin (tetrahexadecanoyl, n-C16:0) + H2O => H+ + 1,2-dihexadecanoyl-sn-glycerol 3-phosphate + Phosphatidylglycerol (dihexadecanoyl, n-C16:0)  (periplasm)

165. Phosphatidate phosphatase (periplasmic, n-C16:0) (PAPA160pp), EC 3.1.3.4
   H2O + 1,2-dihexadecanoyl-sn-glycerol 3-phosphate => 1,2-Diacyl-sn-glycerol (dihexadecanoyl, n-C16:0) + Phosphate  (periplasm)
   Genes: pgpB [b1278]

166. Phospholipase A1 (phosphatidate, n-C16:0) (periplasm) (PLIPA1A160pp), EC 3.1.1.32
   H2O + 1,2-dihexadecanoyl-sn-glycerol 3-phosphate => 2-hexadecanoyl-sn-glycerol 3-phosphate + Hexadecanoate (n-C16:0)  (periplasm)
   Genes: pldA [b3821]

167. Phospholipase A2 (phosphatidate, n-C16:0) (periplasm) (PLIPA2A160pp), EC 3.1.1.4
   H2O + 1,2-dihexadecanoyl-sn-glycerol 3-phosphate => 1-hexadecanoyl-sn-glycerol 3-phosphate + H+ + Hexadecanoate (n-C16:0)  (periplasm)
   Genes: pldA [b3821]

168. Lysophospholipase L1 (2-acylglycerophosphotidate, n-C16:0) (periplasm) (LPLIPAL1A160pp), EC 3.1.1.5
   1-hexadecanoyl-sn-glycerol 3-phosphate + H2O => Glycerol 3-phosphate + H+ + Hexadecanoate (n-C16:0)  (periplasm)
   Genes: tesA [b0494]

169. apolipoprotein N-acyltransferase (phosphatidylglycerol, periplasm) (ALPATG160pp)
   applipoprotein + Phosphatidylglycerol (dihexadecanoyl, n-C16:0) => 2-Acyl-sn-glycero-3-phosphoglycerol (n-C16:0) + lipoprotein  (periplasm)
   Genes: lpp [b1677] and lnt [b0657]

170. Phospholipase A1 (phosphatidylglycerol, n-C16:0) (periplasm) (PLIPA1G160pp)
   H2O + Phosphatidylglycerol (dihexadecanoyl, n-C16:0) => 2-Acyl-sn-glycero-3-phosphoglycerol (n-C16:0) + H+ + Hexadecanoate (n-C16:0)  (periplasm)
   Genes: pldA [b3821]

171. Phospholipase A2 (phosphatidylglycerol, n-C16:0) (periplasm) (PLIPA2G160pp)
   H2O + Phosphatidylglycerol (dihexadecanoyl, n-C16:0) => 1-Acyl-sn-glycero-3-phosphoglycerol (n-C16:0) + H+ + Hexadecanoate (n-C16:0)  (periplasm)
   Genes: pldA [b3821]

172. Lysophospholipase L1 (2-acylglycerophosphoglycerol, n-C16:0) (periplasm) (LPLIPAL1G160pp)
   1-Acyl-sn-glycero-3-phosphoglycerol (n-C16:0) + H2O => Glycerophosphoglycerol + H+ + Hexadecanoate (n-C16:0)  (periplasm)
   Genes: tesA [b0494]

173. cardiolipin synthase (periplasmic, n-C16:1) (CLPNS161pp)
   2 Phosphatidylglycerol (dihexadec-9-enoyl, n-C16:1) <=> cardiolipin (tetrahexadec-9-enoyl, n-C16:1) + Glycerol  (periplasm)
   Genes: clsA [b1249] or clsB [b0789]

174. cardiolipin hydrolase (periplasm, n-C16:1) (CLPNH161pp)
   cardiolipin (tetrahexadec-9-enoyl, n-C16:1) + H2O => H+ + 1,2-dihexadec-9-enoyl-sn-glycerol 3-phosphate + Phosphatidylglycerol (dihexadec-9-enoyl, n-C16:1)  (periplasm)

175. Phosphatidate phosphatase (periplasmic, n-C16:1) (PAPA161pp)
   H2O + 1,2-dihexadec-9-enoyl-sn-glycerol 3-phosphate => 1,2-Diacyl-sn-glycerol (dihexadec-9-enoyl, n-C16:1) + Phosphate  (periplasm)
   Genes: pgpB [b1278]

176. Phospholipase A1 (phosphatidate, n-C16:1) (periplasm) (PLIPA1A161pp)
   H2O + 1,2-dihexadec-9-enoyl-sn-glycerol 3-phosphate => 2-hexadec-9-enoyl-sn-glycerol 3-phosphate + Hexadecenoate (n-C16:1)  (periplasm)
   Genes: pldA [b3821]

177. Phospholipase A2 (phosphatidate, n-C16:1) (periplasm) (PLIPA2A161pp)
   H2O + 1,2-dihexadec-9-enoyl-sn-glycerol 3-phosphate => 1-hexadec-9-enoyl-sn-glycerol 3-phosphate + H+ + Hexadecenoate (n-C16:1)  (periplasm)
   Genes: pldA [b3821]

178. Lysophospholipase L1 (2-acylglycerophosphotidate, n-C16:1) (periplasm) (LPLIPAL1A161pp)
   1-hexadec-9-enoyl-sn-glycerol 3-phosphate + H2O => Glycerol 3-phosphate + H+ + Hexadecenoate (n-C16:1)  (periplasm)
   Genes: tesA [b0494]

179. Phospholipase A1 (phosphatidylglycerol, n-C16:1) (periplasm) (PLIPA1G161pp)
   H2O + Phosphatidylglycerol (dihexadec-9-enoyl, n-C16:1) => 2-Acyl-sn-glycero-3-phosphoglycerol (n-C16:1) + H+ + Hexadecenoate (n-C16:1)  (periplasm)
   Genes: pldA [b3821]

180. Phospholipase A2 (phosphatidylglycerol, n-C16:1) (periplasm) (PLIPA2G161pp)
   H2O + Phosphatidylglycerol (dihexadec-9-enoyl, n-C16:1) => 1-Acyl-sn-glycero-3-phosphoglycerol (n-C16:1) + H+ + Hexadecenoate (n-C16:1)  (periplasm)
   Genes: pldA [b3821]

181. Lysophospholipase L1 (2-acylglycerophosphoglycerol, n-C16:1) (periplasm) (LPLIPAL1G161pp)
   1-Acyl-sn-glycero-3-phosphoglycerol (n-C16:1) + H2O => Glycerophosphoglycerol + H+ + Hexadecenoate (n-C16:1)  (periplasm)
   Genes: tesA [b0494]

182. cardiolipin synthase (periplasmic, n-C18:0) (CLPNS180pp)
   2 Phosphatidylglycerol (dioctadecanoyl, n-C18:0) <=> cardiolipin (tetraoctadecanoyl, n-C18:0) + Glycerol  (periplasm)
   Genes: clsB [b0789] or clsA [b1249]

183. cardiolipin hydrolase (periplasm, n-C18:0) (CLPNH180pp)
   cardiolipin (tetraoctadecanoyl, n-C18:0) + H2O => H+ + 1,2-dioctadecanoyl-sn-glycerol 3-phosphate + Phosphatidylglycerol (dioctadecanoyl, n-C18:0)  (periplasm)

184. Phosphatidate phosphatase (periplasmic, n-C18:0) (PAPA180pp)
   H2O + 1,2-dioctadecanoyl-sn-glycerol 3-phosphate => 1,2-Diacyl-sn-glycerol (dioctadecanoyl, n-C18:0) + Phosphate  (periplasm)
   Genes: pgpB [b1278]

185. Phospholipase A1 (phosphatidate, n-C18:0) (periplasm) (PLIPA1A180pp), EC 3.1.1.32
   H2O + 1,2-dioctadecanoyl-sn-glycerol 3-phosphate => 2-octadecanoyl-sn-glycerol 3-phosphate + octadecanoate (n-C18:0)  (periplasm)
   Genes: pldA [b3821]

186. Phospholipase A2 (phosphatidate, n-C18:0) (periplasm) (PLIPA2A180pp), EC 3.1.1.4
   H2O + 1,2-dioctadecanoyl-sn-glycerol 3-phosphate => 1-octadecanoyl-sn-glycerol 3-phosphate + H+ + octadecanoate (n-C18:0)  (periplasm)
   Genes: pldA [b3821]

187. Lysophospholipase L1 (2-acylglycerophosphotidate, n-C18:0) (periplasm) (LPLIPAL1A180pp), EC 3.1.1.5
   1-octadecanoyl-sn-glycerol 3-phosphate + H2O => Glycerol 3-phosphate + H+ + octadecanoate (n-C18:0)  (periplasm)
   Genes: tesA [b0494]

188. Phospholipase A1 (phosphatidylglycerol, n-C18:0) (periplasm) (PLIPA1G180pp)
   H2O + Phosphatidylglycerol (dioctadecanoyl, n-C18:0) => 2-Acyl-sn-glycero-3-phosphoglycerol (n-C18:0) + H+ + octadecanoate (n-C18:0)  (periplasm)
   Genes: pldA [b3821]

189. Phospholipase A2 (phosphatidylglycerol, n-C18:0) (periplasm) (PLIPA2G180pp)
   H2O + Phosphatidylglycerol (dioctadecanoyl, n-C18:0) => 1-Acyl-sn-glycero-3-phosphoglycerol (n-C18:0) + H+ + octadecanoate (n-C18:0)  (periplasm)
   Genes: pldA [b3821]

190. Lysophospholipase L1 (2-acylglycerophosphoglycerol, n-C18:0) (periplasm) (LPLIPAL1G180pp)
   1-Acyl-sn-glycero-3-phosphoglycerol (n-C18:0) + H2O => Glycerophosphoglycerol + H+ + octadecanoate (n-C18:0)  (periplasm)
   Genes: tesA [b0494]

191. cardiolipin synthase (periplasmic, n-C18:1) (CLPNS181pp)
   2 Phosphatidylglycerol (dioctadec-11-enoyl, n-C18:1) <=> cardiolipin (tetraoctadec-11-enoyl, n-C18:1) + Glycerol  (periplasm)
   Genes: clsB [b0789] or clsA [b1249]

192. cardiolipin hydrolase (periplasm, n-C18:1) (CLPNH181pp)
   cardiolipin (tetraoctadec-11-enoyl, n-C18:1) + H2O => H+ + 1,2-dioctadec-11-enoyl-sn-glycerol 3-phosphate + Phosphatidylglycerol (dioctadec-11-enoyl, n-C18:1)  (periplasm)

193. Phosphatidate phosphatase (periplasmic, n-C18:1) (PAPA181pp)
   H2O + 1,2-dioctadec-11-enoyl-sn-glycerol 3-phosphate => 1,2-Diacyl-sn-glycerol (dioctadec-11-enoyl, n-C18:1) + Phosphate  (periplasm)
   Genes: pgpB [b1278]

194. Phospholipase A1 (phosphatidate, n-C18:1) (periplasm) (PLIPA1A181pp)
   H2O + 1,2-dioctadec-11-enoyl-sn-glycerol 3-phosphate => 2-octadec-11-enoyl-sn-glycerol 3-phosphate + octadecenoate (n-C18:1)  (periplasm)
   Genes: pldA [b3821]

195. Phospholipase A2 (phosphatidate, n-C18:1) (periplasm) (PLIPA2A181pp)
   H2O + 1,2-dioctadec-11-enoyl-sn-glycerol 3-phosphate => 1-octadec-11-enoyl-sn-glycerol 3-phosphate + H+ + octadecenoate (n-C18:1)  (periplasm)
   Genes: pldA [b3821]

196. Lysophospholipase L1 (2-acylglycerophosphotidate, n-C18:1) (periplasm) (LPLIPAL1A181pp)
   1-octadec-11-enoyl-sn-glycerol 3-phosphate + H2O => Glycerol 3-phosphate + H+ + octadecenoate (n-C18:1)  (periplasm)
   Genes: tesA [b0494]

197. Phospholipase A1 (phosphatidylglycerol, n-C18:1) (periplasm) (PLIPA1G181pp)
   H2O + Phosphatidylglycerol (dioctadec-11-enoyl, n-C18:1) => 2-Acyl-sn-glycero-3-phosphoglycerol (n-C18:1) + H+ + octadecenoate (n-C18:1)  (periplasm)
   Genes: pldA [b3821]

198. Phospholipase A2 (phosphatidylglycerol, n-C18:1) (periplasm) (PLIPA2G181pp)
   H2O + Phosphatidylglycerol (dioctadec-11-enoyl, n-C18:1) => 1-Acyl-sn-glycero-3-phosphoglycerol (n-C18:1) + H+ + octadecenoate (n-C18:1)  (periplasm)
   Genes: pldA [b3821]

199. Lysophospholipase L1 (2-acylglycerophosphoglycerol, n-C18:1) (periplasm) (LPLIPAL1G181pp)
   1-Acyl-sn-glycero-3-phosphoglycerol (n-C18:1) + H2O => Glycerophosphoglycerol + H+ + octadecenoate (n-C18:1)  (periplasm)
   Genes: tesA [b0494]

200. phosphatidylglycerol phosphate phosphatase (periplasm, n-C14:0) (PGPP140pp)
   H2O + Phosphatidylglycerophosphate (ditetradecanoyl, n-C14:0) => Phosphatidylglycerol (ditetradecanoyl, n-C14:0) + Phosphate  (periplasm)
   Genes: pgpB [b1278] or pgpA [b0418]

201. phosphatidylglycerol phosphate phosphatase (periplasm, n-C14:1) (PGPP141pp)
   H2O + Phosphatidylglycerophosphate (ditetradec-7-enoyl, n-C14:1) => Phosphatidylglycerol (ditetradec-7-enoyl, n-C14:1) + Phosphate  (periplasm)
   Genes: pgpB [b1278] or pgpA [b0418]

202. phosphatidylglycerol phosphate phosphatase (periplasm, n-C16:0) (PGPP160pp), EC 3.1.3.27
   H2O + Phosphatidylglycerophosphate (dihexadecanoyl, n-C16:0) => Phosphatidylglycerol (dihexadecanoyl, n-C16:0) + Phosphate  (periplasm)
   Genes: pgpA [b0418] or pgpB [b1278]

203. phosphatidylglycerol phosphate phosphatase (periplasm, n-C16:1) (PGPP161pp), EC 3.1.3.27
   H2O + Phosphatidylglycerophosphate (dihexadec-9-enoyl, n-C16:1) => Phosphatidylglycerol (dihexadec-9-enoyl, n-C16:1) + Phosphate  (periplasm)
   Genes: pgpB [b1278] or pgpA [b0418]

204. phosphatidylglycerol phosphate phosphatase (periplasm, n-C18:0) (PGPP180pp), EC 3.1.3.27
   H2O + Phosphatidylglycerophosphate (dioctadecanoyl, n-C18:0) => Phosphatidylglycerol (dioctadecanoyl, n-C18:0) + Phosphate  (periplasm)
   Genes: pgpB [b1278] or pgpA [b0418]

205. phosphatidylglycerol phosphate phosphatase (periplasm, n-C18:1) (PGPP181pp), EC 3.1.3.27
   H2O + Phosphatidylglycerophosphate (dioctadec-11-enoyl, n-C18:1) => Phosphatidylglycerol (dioctadec-11-enoyl, n-C18:1) + Phosphate  (periplasm)
   Genes: pgpB [b1278] or pgpA [b0418]

206. Phospholipase A1 (phosphatidylethanolamine, n-C12:0) (periplasm) (PLIPA1E120pp)
   H2O + phosphatidylethanolamine (didodecanoyl, n-C12:0) => 2-Acyl-sn-glycero-3-phosphoethanolamine (n-C12:0) + Dodecanoate (n-C12:0) + H+  (periplasm)
   Genes: pldA [b3821]

207. Phospholipase A1 (phosphatidylethanolamine, n-C14:0) (periplasm) (PLIPA1E140pp)
   H2O + phosphatidylethanolamine (ditetradecanoyl, n-C14:0) => 2-Acyl-sn-glycero-3-phosphoethanolamine (n-C14:0) + H+ + tetradecanoate (n-C14:0)  (periplasm)
   Genes: pldA [b3821]

208. Phospholipase A1 (phosphatidylethanolamine, n-C14:1) (periplasm) (PLIPA1E141pp)
   H2O + phosphatidylethanolamine (ditetradec-7-enoyl, n-C14:1) => 2-Acyl-sn-glycero-3-phosphoethanolamine (n-C14:1) + H+ + tetradecenoate (n-C14:1)  (periplasm)
   Genes: pldA [b3821]

209. Phospholipase A1 (phosphatidylethanolamine, n-C16:0) (periplasm) (PLIPA1E160pp), EC 3.1.1.32
   H2O + phosphatidylethanolamine (dihexadecanoyl, n-C16:0) => 2-Acyl-sn-glycero-3-phosphoethanolamine (n-C16:0) + H+ + Hexadecanoate (n-C16:0)  (periplasm)
   Genes: pldA [b3821]

210. Phospholipase A1 (phosphatidylethanolamine, n-C16:1) (periplasm) (PLIPA1E161pp)
   H2O + phosphatidylethanolamine (dihexadec-9enoyl, n-C16:1) => 2-Acyl-sn-glycero-3-phosphoethanolamine (n-C16:1) + H+ + Hexadecenoate (n-C16:1)  (periplasm)
   Genes: pldA [b3821]

211. Phospholipase A1 (phosphatidylethanolamine, n-C18:0) (periplasm) (PLIPA1E180pp), EC 3.1.1.32
   H2O + phosphatidylethanolamine (dioctadecanoyl, n-C18:0) => 2-Acyl-sn-glycero-3-phosphoethanolamine (n-C18:0) + H+ + octadecanoate (n-C18:0)  (periplasm)
   Genes: pldA [b3821]

212. Phospholipase A1 (phosphatidylethanolamine, n-C18:1) (periplasm) (PLIPA1E181pp)
   H2O + phosphatidylethanolamine (dioctadec-11-enoyl, n-C18:1) => 2-Acyl-sn-glycero-3-phosphoethanolamine (n-C18:1) + H+ + octadecenoate (n-C18:1)  (periplasm)
   Genes: pldA [b3821]

213. Phospholipase A2 (phosphatidylethanolamine, n-C12:0) (periplasm) (PLIPA2E120pp)
   H2O + phosphatidylethanolamine (didodecanoyl, n-C12:0) => 1-Acyl-sn-glycero-3-phosphoethanolamine (n-C12:0) + Dodecanoate (n-C12:0) + H+  (periplasm)
   Genes: pldA [b3821]

214. Lysophospholipase L1 (2-acylglycerophosphoethanolamine, n-C12:0) (periplasm) (LPLIPAL1E120pp)
   1-Acyl-sn-glycero-3-phosphoethanolamine (n-C12:0) + H2O => Dodecanoate (n-C12:0) + sn-Glycero-3-phosphoethanolamine + H+  (periplasm)
   Genes: tesA [b0494]

215. Glycerophosphodiester phosphodiesterase (Glycerophosphoethanolamine) (GPDDA2pp), EC 3.1.4.2, 3.1.4.46
   sn-Glycero-3-phosphoethanolamine + H2O => Ethanolamine + Glycerol 3-phosphate + H+  (periplasm)
   Genes: glpQ [b2239]

216. Phospholipase A2 (phosphatidylethanolamine, n-C14:0) (periplasm) (PLIPA2E140pp)
   H2O + phosphatidylethanolamine (ditetradecanoyl, n-C14:0) => 1-Acyl-sn-glycero-3-phosphoethanolamine (n-C14:0) + H+ + tetradecanoate (n-C14:0)  (periplasm)
   Genes: pldA [b3821]

217. Lysophospholipase L1 (2-acylglycerophosphoethanolamine, n-C14:0) (periplasm) (LPLIPAL1E140pp)
   1-Acyl-sn-glycero-3-phosphoethanolamine (n-C14:0) + H2O => sn-Glycero-3-phosphoethanolamine + H+ + tetradecanoate (n-C14:0)  (periplasm)
   Genes: tesA [b0494]

218. Phospholipase A2 (phosphatidylethanolamine, n-C14:1) (periplasm) (PLIPA2E141pp)
   H2O + phosphatidylethanolamine (ditetradec-7-enoyl, n-C14:1) => 1-Acyl-sn-glycero-3-phosphoethanolamine (n-C14:1) + H+ + tetradecenoate (n-C14:1)  (periplasm)
   Genes: pldA [b3821]

219. Lysophospholipase L1 (2-acylglycerophosphoethanolamine, n-C14:1) (periplasm) (LPLIPAL1E141pp)
   1-Acyl-sn-glycero-3-phosphoethanolamine (n-C14:1) + H2O => sn-Glycero-3-phosphoethanolamine + H+ + tetradecenoate (n-C14:1)  (periplasm)
   Genes: tesA [b0494]

220. Phospholipase A2 (phosphatidylethanolamine, n-C16:0) (periplasm) (PLIPA2E160pp)
   H2O + phosphatidylethanolamine (dihexadecanoyl, n-C16:0) => 1-Acyl-sn-glycero-3-phosphoethanolamine (n-C16:0) + H+ + Hexadecanoate (n-C16:0)  (periplasm)
   Genes: pldA [b3821]

221. Lysophospholipase L1 (2-acylglycerophosphoethanolamine, n-C16:0) (periplasm) (LPLIPAL1E160pp)
   1-Acyl-sn-glycero-3-phosphoethanolamine (n-C16:0) + H2O => sn-Glycero-3-phosphoethanolamine + H+ + Hexadecanoate (n-C16:0)  (periplasm)
   Genes: tesA [b0494]

222. Phospholipase A2 (phosphatidylethanolamine, n-C16:1) (periplasm) (PLIPA2E161pp)
   H2O + phosphatidylethanolamine (dihexadec-9enoyl, n-C16:1) => 1-Acyl-sn-glycero-3-phosphoethanolamine (n-C16:1) + H+ + Hexadecenoate (n-C16:1)  (periplasm)
   Genes: pldA [b3821]

223. Lysophospholipase L1 (2-acylglycerophosphoethanolamine, n-C16:1) (periplasm) (LPLIPAL1E161pp)
   1-Acyl-sn-glycero-3-phosphoethanolamine (n-C16:1) + H2O => sn-Glycero-3-phosphoethanolamine + H+ + Hexadecenoate (n-C16:1)  (periplasm)
   Genes: tesA [b0494]

224. Phospholipase A2 (phosphatidylethanolamine, n-C18:0) (periplasm) (PLIPA2E180pp)
   H2O + phosphatidylethanolamine (dioctadecanoyl, n-C18:0) => 1-Acyl-sn-glycero-3-phosphoethanolamine (n-C18:0) + H+ + octadecanoate (n-C18:0)  (periplasm)
   Genes: pldA [b3821]

225. Lysophospholipase L1 (2-acylglycerophosphoethanolamine, n-C18:0) (periplasm) (LPLIPAL1E180pp)
   1-Acyl-sn-glycero-3-phosphoethanolamine (n-C18:0) + H2O => sn-Glycero-3-phosphoethanolamine + H+ + octadecanoate (n-C18:0)  (periplasm)
   Genes: tesA [b0494]

226. Phospholipase A2 (phosphatidylethanolamine, n-C18:1) (periplasm) (PLIPA2E181pp)
   H2O + phosphatidylethanolamine (dioctadec-11-enoyl, n-C18:1) => 1-Acyl-sn-glycero-3-phosphoethanolamine (n-C18:1) + H+ + octadecenoate (n-C18:1)  (periplasm)
   Genes: pldA [b3821]

227. Lysophospholipase L1 (2-acylglycerophosphoethanolamine, n-C18:1) (periplasm) (LPLIPAL1E181pp)
   1-Acyl-sn-glycero-3-phosphoethanolamine (n-C18:1) + H2O => sn-Glycero-3-phosphoethanolamine + H+ + octadecenoate (n-C18:1)  (periplasm)
   Genes: tesA [b0494]